Glyoxylate and dicarboxylate metabolism in Wigglesworthia glossinidia brevipalpis
Subsystem of Path2Models BMID000000140879, a genome-scale metabolic model of Wigglesworthia glossinidia brevipalpis. It holds 4 reactions and 3 genes.
The model assigns no subsystems; reactions are grouped by the KEGG pathway of their KEGG reaction, so a group may be only a fragment of its pathway. Arrows are two-way because the pipeline did not curate directions.

- H(+) + L-glutamine zwitterion + ADP + phosphate <-> NH4(+) + ATP + L-glutamate in the intracellular. L-Glutamate:ammonia ligase (ADP-forming) (EC 6.3.1.2), encoded by WGLp589. KEGG R00253.
- H2O + 10-formyltetrahydrofolate(2-) <-> H(+) + formate + (6S)-5,6,7,8-tetrahydrofolate in the intracellular. 10-Formyltetrahydrofolate amidohydrolase (EC 3.5.1.10), encoded by WGLp370. KEGG R00944.
- (6R)-5,10-methylenetetrahydrofolate + H2O + glycine <-> L-serine + (6S)-5,6,7,8-tetrahydrofolate in the intracellular. 5,10-Methylenetetrahydrofolate:glycine hydroxymethyltransferase (EC 2.1.2.1), encoded by WGLp501. KEGG R00945.
- L-serine + glyoxylate <-> glycine + 3-hydroxypyruvate in the intracellular. L-Serine:glyoxylate aminotransferase (EC 2.6.1.45), encoded by WGLp501. KEGG R00588.